Cardiolipin Biosynthesis CL(i-12:0/a-13:0/i-18:0/i-15:0)[rac] (SMP0542247)

Organism: Bos taurus
Category: Metabolite Pathway / Metabolic
Propagated by homology from SMP0357214

Summary
Cardiolipin (CL) is an important component of the inner mitochondrial membrane where it constitutes about 20% of the total lipid composition. It is essential for the optimal function of numerous enzymes that are involved in mitochondrial energy metabolism (Wikipedia). Cardiolipin biosynthesis occurs mainly in the mitochondria, but there also exists an alternative synthesis route for CDP-diacylglycerol that takes place in the endoplasmic reticulum. This second route may supplement this pathway. All membrane-localized enzymes are coloured dark green in the image. First, dihydroxyacetone phosphate (or glycerone phosphate) from glycolysis is used by the cytosolic enzyme glycerol-3-phosphate dehydrogenase [NAD(+)] to synthesize sn-glycerol 3-phosphate. Second, the mitochondrial outer membrane enzyme glycerol-3-phosphate acyltransferase esterifies an acyl-group to the sn-1 position of sn-glycerol 3-phosphate to form 1-acyl-sn-glycerol 3-phosphate (lysophosphatidic acid or LPA). Third, the enzyme 1-acyl-sn-glycerol-3-phosphate acyltransferase converts LPA into phosphatidic acid (PA or 1,2-diacyl-sn-glycerol 3-phosphate) by esterifying an acyl-group to the sn-2 position of the glycerol backbone. PA is then transferred to the inner mitochondrial membrane to continue cardiolipin synthesis. Fourth, magnesium-dependent phosphatidate cytidylyltransferase catalyzes the conversion of PA into CDP-diacylglycerol. Fifth, CDP-diacylglycerol--glycerol-3-phosphate 3-phosphatidyltransferase synthesizes phosphatidylglycerophosphate (PGP). Sixth, phosphatidylglycerophosphatase and protein-tyrosine phosphatase dephosphorylates PGP to form phosphatidylglycerol (PG). Last, cardiolipin synthase catalyzes the synthesis of cardiolipin by transferring a phosphatidyl group from a second CDP-diacylglycerol to PG. It requires a divalent metal cation cofactor.

Reactions among these elements
1. Dihydroxyacetone phosphate + NADH => Glycerol 3-phosphate + NAD; enzyme: Glycerol-3-phosphate dehydrogenase [NAD(+)], cytoplasmic (GPD1)
2. Isododecanoyl-CoA + Glycerol 3-phosphate => Coenzyme A + LysoPA(i-12:0/0:0); enzyme: Glycerol-3-phosphate acyltransferase
3. LysoPA(i-12:0/0:0) + Anteisotridecanoyl-CoA => PA(i-12:0/a-13:0) + Coenzyme A; enzyme: 1-Acyl-sn-glycerol-3-phosphate acyltransferase epsilon
4. Cytidine triphosphate + PA(i-12:0/a-13:0) => Pyrophosphate + CDP-DG(i-12:0/a-13:0); enzyme: Phosphatidate cytidylyltransferase 2
5. CDP-DG(i-12:0/a-13:0) + Glycerol 3-phosphate => PGP(i-12:0/a-13:0) + Cytidine monophosphate; enzyme: CDP-diacylglycerol--glycerol-3-phosphate 3-phosphatidyltransferase, mitochondrial

Proteins
Glycerol-3-phosphate dehydrogenase [NAD(+)], cytoplasmic (GPD1, Q5EA88); Phosphatidate cytidylyltransferase 2 (CDS2, A0JNC1); CDP-diacylglycerol--glycerol-3-phosphate 3-phosphatidyltransferase, mitochondrial (PGS1, Q2KJ28)

Metabolites
Anteisotridecanoyl-CoA; CDP-DG(i-12:0/a-13:0); CDP-DG(i-18:0/i-15:0); Cytidine monophosphate; Cytidine triphosphate; Dihydroxyacetone phosphate; Glycerol 3-phosphate; Isododecanoyl-CoA; LysoPA(i-12:0/0:0); NAD; NADH; PA(i-12:0/a-13:0); PG(16:0/16:0); PGP(i-12:0/a-13:0)

References
PMID 16305752, PMID 16276094, PMID 19393038